Vitamin B6 metabolism in Corynebacterium efficiens YS-314
Subsystem of KBase model GCF_000011305.1, a genome-scale metabolic model of Corynebacterium efficiens YS-314. It holds 7 reactions and 5 genes.
The model file names no subsystems; reactions are grouped by the subsystem or pathway that their identifiers have in BiGG, VMH, KEGG or MetaCyc, so a group may be only a fragment of its pathway.

- H2O + NAD + D-Erythrose4-phosphate → NADH + 2 H+ + 4-Phosphoerythronate in the cytosol. D-erythrose 4-phosphate:NAD+ oxidoreductase (EC 1.2.1.72), encoded by CE_RS08500. KEGG R01825.
- ATP + Pyridoxal ⇌ ADP + Pyridoxal phosphate + H+ in the cytosol. ATP:pyridoxal 5'-phosphotransferase (EC 2.7.1.35), encoded by CE_RS04995. KEGG R00174.
- H2O + 4-(Phosphonooxy)-threonine → Phosphate + 4-Hydroxy-L-threonine in the cytosol. O-Phospho-4-hydroxy-L-threonine phospho-lyase (adding water) (EC 4.2.3.1), encoded by CE_RS10520. KEGG R05086.
- ATP + Pyridoxol ⇌ ADP + H+ + Pyridoxine phosphate in the cytosol. ATP:pyridoxine 5'-phosphotransferase (EC 2.7.1.-, 2.7.1.35), encoded by CE_RS04995. KEGG R01909.
- ATP + PM ⇌ ADP + H+ + Pyridoxamine phosphate in the cytosol. ATP:pyridoxal 5'-phosphotransferase (EC 2.7.1.35), encoded by CE_RS04995. KEGG R02493.
- L-Glutamine + Glyceraldehyde3-phosphate + D-Ribulose5-phosphate → 3 H2O + Phosphate + Pyridoxal phosphate + L-Glutamate + H+ in the cytosol. Pyridoxal 5-phosphate synthase, encoded by CE_RS08855.
- 2-Oxoglutarate + 4-(Phosphonooxy)-threonine ⇌ L-Glutamate + 2-Oxo-3-hydroxy-4-phosphobutanoate in the cytosol. O-Phospho-4-hydroxy-L-threonine:2-oxoglutarate aminotransferase (EC 2.6.1.52), encoded by CE_RS04630. KEGG R05085.